One subsystem of 1305849.3 (emmamglass/PATHGENN), a genome-scale metabolic model of Enterococcus faecium Aus0085: 16 reactions and 15 genes.
The model file names no subsystems; reactions are grouped by the subsystem or pathway that their identifiers have in BiGG, VMH, KEGG or MetaCyc, so a group may be only a fragment of its pathway.
The model names genes by KEGG entries, such as bvo:Pan97_16160. These are probably homologs, not this organism's own genes.

reaction | equation | compartment | EC | gene rule | PMID
R08774 | S-Adenosyl-L-methionine + 2-Polyprenyl-6-methoxy-1,4-benzoquinone <=> 2-Polyprenyl-3-methyl-6-methoxy-1,4-benzoquinone + S-Adenosyl-homocysteine + H+ | cytosol | 2.1.1.201 | bvo:Pan97_16160 or efc:EFAU004_02307 | -
S-Adenosyl-L-Methione:Demethylmenaquinone Methyltransferase | 2dmmq7 + S-Adenosyl-L-methionine <=> mql7 + S-Adenosyl-homocysteine + H+ | cytosol | 2.1.1.163 | bvo:Pan97_16160 or efc:EFAU004_02307 | -
S-adenosyl-L-methione:demethylmenaquinol methyltransferase | Demethylmenaquinol + S-Adenosyl-L-methionine <=> Menaquinol + S-Adenosyl-homocysteine + H+ | cytosol | 2.1.1.163 | bvo:Pan97_16160 or efc:EFAU004_02307 | -
R05614 | 2-Octaprenyl-3-methyl-5-hydroxy-6-methoxy-1,4-benzoquinone + S-Adenosyl-L-methionine <=> Ubiquinone-8 + S-Adenosyl-homocysteine + 3 H+ | cytosol | 2.1.1.64 | iva:Isova_2413 or ldn:H9L06_03475 or dori:FH5T_20365 | -
S-Adenosyl-L-Methionine:3-(All-Trans-Octaprenyl)Benzene-1,2-Diol 2-O-Methyltransferase | 2-Octaprenyl-6-hydroxyphenol + S-Adenosyl-L-methionine <=> 2-Octaprenyl-6-methoxyphenol + S-Adenosyl-homocysteine + H+ | cytosol | 2.1.1.222 | iva:Isova_2413 or ldn:H9L06_03475 or dori:FH5T_20365 | -
S-Adenosyl-L-Methionine:3-Polyprenylcatechol 1-O-Methyltransferase; | 3-Polyprenylcatechol + S-Adenosyl-L-methionine <=> 2-Polyprenyl-6-methoxyphenol + S-Adenosyl-homocysteine + H+ | cytosol | 2.1.1.-, 2.1.1.222 | iva:Isova_2413 or ldn:H9L06_03475 or dori:FH5T_20365 | -
R08781 | 2-Polyprenyl-3-methyl-5-hydroxy-6-methoxy-1,4-benzoquinone + S-Adenosyl-L-methionine <=> Q + S-Adenosyl-homocysteine | cytosol | 2.1.1.114, 2.1.1.64 | iva:Isova_2413 or ldn:H9L06_03475 or dori:FH5T_20365 | -
Nadh:Menaquinone Oxidoreductase | NADH + H+ + mql7 <=> NAD + Menaquinol | cytosol | 1.6.5.2 | dgi:Desgi_2643 or cvi:CV_0290 or efau:EFAU085_02763 | -
rxn03397_c | 2-Octaprenyl-6-methoxy-1,4-benzoquinone + S-Adenosyl-L-methionine => 2-Octaprenyl-3-methyl-6-methoxy-1,4-benzoquinone + S-Adenosyl-homocysteine + H+ | cytosol | 2.1.1.201 | bvo:Pan97_16160 or efc:EFAU004_02307 | -
4-hydroxy-3-polyprenylbenzoate carboxy-lyase | 2-Polyprenylphenol + CO2 <=> 4-Hydroxy-3-polyprenylbenzoate + H+ | cytosol | 4.1.1.- | tfr:BR63_07750 or kpn:KPN_01161 | -
RXN-2562 | delta-Tocopherol + S-Adenosyl-L-methionine => beta-Tocopherol + S-Adenosyl-homocysteine + H+ | cytosol | 2.1.1.95 | plp:Ple7327_2620 | -
S-adenosyl-L-methionine:gamma-tocopherol 5-O-methyltransferase | gamma-Tocopherol + S-Adenosyl-L-methionine => Vitamin E + S-Adenosyl-homocysteine + H+ | cytosol | 2.1.1.95 | plp:Ple7327_2620 | -
Tyrosine Transaminase | 2-Oxoglutarate + L-Tyrosine <=> p-hydroxyphenylpyruvate + L-Glutamate | cytosol | 2.6.1.1, 2.6.1.5, 2.6.1.57 | mdv:C5Q96_00430 or thq:T2812B_07765 | -
rxn04673 | 1-4-Dihydroxy-2-naphthoate + Phytyl diphosphate => Demethylphylloquinone + CO2 + PPi + 2 H+ | cytosol | 2.5.1.- | efau:EFAU085_02903 | -
rxn04674 | Demethylphylloquinone + S-Adenosyl-L-methionine => Vitamin K1 + S-Adenosyl-homocysteine + H+ | cytosol | 2.1.1.163 | bvo:Pan97_16160 or efc:EFAU004_02307 | -
4-Hydroxybenzoyl-CoA hydrolase | 4-Hydroxybenzoyl-CoA + H2O => CoA + H+ + 4-Hydroxybenzoate | cytosol | 3.1.2.23 | bcu:BCAH820_3039 | -

Genes: bvo:Pan97_16160, efc:EFAU004_02307, dgi:Desgi_2643, cvi:CV_0290, efau:EFAU085_02763, iva:Isova_2413, ldn:H9L06_03475, dori:FH5T_20365, tfr:BR63_07750, kpn:KPN_01161, plp:Ple7327_2620, mdv:C5Q96_00430, thq:T2812B_07765, efau:EFAU085_02903, bcu:BCAH820_3039

Subsystem: Ubiquinone and other terpenoid-quinone biosynthesis